glutamate degradation in Arabidopsis thaliana
Subsystem of ArabidopsisCoreModel (emilpaulitz/PCM), a genome-scale metabolic model of Arabidopsis thaliana. It holds 5 reactions and 9 genes.
The model file names no subsystems; reactions are grouped by the subsystem or pathway that their identifiers have in BiGG, VMH, KEGG or MetaCyc, so a group may be only a fragment of its pathway.

reaction | equation | compartment | EC | gene rule | PMID
GluDC_c: Glu decarboxylase | H+ + L-Glutamate => CO2 + 4-Aminobutyrate | cytosol | 4.1.1.15 | GAD [AT5G17330] or GAD2 [AT1G65960] or GAD3 [AT2G02000] or GAD4 [AT2G02010] or GAD5 [AT3G17760] | -
GABATA1_m: GABA transaminase | Pyruvate + 4-Aminobutyrate <=> L-Alanine + Succinate semialdehyde | mitochondrion | 2.6.1.19 | POP2 [AT3G22200] | -
SCASeADH_m: SCA-SeA dehydrogenase | NAD+ + H2O + Succinate semialdehyde => 2 H+ + NADH + Succinate | mitochondrion | 1.2.1.24 | ALDH5F1 [AT1G79440] | -
GluDH2NAD_m: Glu dehydrogenase | NAD+ + H2O + L-Glutamate => H+ + NADH + 2-Oxoglutarate + Ammonia | mitochondrion | 1.4.1.2 | GDH1 [AT5G18170] or GDH2 [AT5G07440] | -
GABATA2_m: GABA transaminase | 2-Oxoglutarate + 4-Aminobutyrate => L-Glutamate + Succinate semialdehyde | mitochondrion | 2.6.1.19 | POP2 [AT3G22200] | -